Tetrahydrobiopterin metabolism in Streptococcus mutans TCI 399
Subsystem of AGORA2 Streptococcus mutans TCI 399, a genome-scale metabolic model of Streptococcus mutans TCI 399, version 2.01. It holds 3 reactions and 3 genes.

1. 6, 7-Dihydropteridine Reductase (DHPR), EC 1.5.1.34
   6,7-dihydrobiopterin + proton + Nicotinamide adenine dinucleotide - reduced → Nicotinamide adenine dinucleotide + 5,6,7,8-tetrahydrobiopterin  (cytosol)
   Genes: K3W_RS0107205 or K3W_RS0105630

2. GTP Cyclohydrolase I (GTPCI), EC 3.5.4.16
   GTP + Water → 7,8-dihydroneopterin 3-triphosphate(4-) + Formate + proton  (cytosol)
   Genes: K3W_RS0104320

3. NADPH:6, 7-Dihydropteridine Oxidoreductase Ec:1.5.1.34 (r0398)
   6,7-dihydrobiopterin + proton + Nicotinamide adenine dinucleotide phosphate - reduced → Nicotinamide adenine dinucleotide phosphate + 5,6,7,8-tetrahydrobiopterin  (cytosol)
   Genes: K3W_RS0105630 or K3W_RS0107205